Glycine, serine and threonine metabolism in Pseudocoprococcus catus
Subsystem of Coprococcus_catus_GD7_fna_assembly_RAST_fbamodel_SEED_model (hzauzqy/Exogenous-Nutrients), a genome-scale metabolic model of Pseudocoprococcus catus. It holds 17 reactions and 20 genes.
The model file names no subsystems; reactions are grouped by the subsystem or pathway that their identifiers have in BiGG, VMH, KEGG or MetaCyc, so a group may be only a fragment of its pathway.

reaction | equation | compartment | EC | gene rule | PMID
rxn00337_c0: ATP:L-aspartate 4-phosphotransferase | ATP + L-Aspartate <=> ADP + 4-Phospho-L-aspartate | cytosol_0 | 2.7.2.4 | COBRAProtein264 | -
rxn01643_c0: L-Aspartate-4-semialdehyde:NADP+ oxidoreductase (phosphorylating) | H+ + NADPH + 4-Phospho-L-aspartate => NADP + Phosphate + L-Aspartate4-semialdehyde | cytosol_0 | 1.2.1.11 | COBRAProtein371 | -
rxn01301_c0: L-Homoserine:NAD+ oxidoreductase | NAD + L-Homoserine <=> H+ + NADH + L-Aspartate4-semialdehyde | cytosol_0 | 1.1.1.3 | COBRAProtein370 | -
rxn01302_c0: L-Homoserine:NADP+ oxidoreductase | NADP + L-Homoserine <=> H+ + NADPH + L-Aspartate4-semialdehyde | cytosol_0 | 1.1.1.3 | COBRAProtein370 | -
rxn01102_c0: ATP:(R)-glycerate 3-phosphotransferase | ATP + Glycerate => H+ + ADP + 3-Phosphoglycerate | cytosol_0 | 2.7.1.31 | COBRAProtein291 | -
rxn01101_c0: 3-Phospho-D-glycerate:NAD+ 2-oxidoreductase | NAD + 3-Phosphoglycerate <=> H+ + NADH + 3-Phosphonooxypyruvate | cytosol_0 | 1.1.1.95 | COBRAProtein679 or COBRAProtein680 or COBRAProtein682 or COBRAProtein681 | -
rxn02914_c0: 3-Phosphoserine:2-oxoglutarate aminotransferase | 2-Oxoglutarate + phosphoserine <=> L-Glutamate + 3-Phosphonooxypyruvate | cytosol_0 | 2.6.1.52 | COBRAProtein736 | -
rxn01300_c0: ATP:L-homoserine O-phosphotransferase | ATP + L-Homoserine => H+ + ADP + O-Phospho-L-homoserine | cytosol_0 | 2.7.1.39 | COBRAProtein452 | -
rxn01069_c0: O phospho L homoserine phosphate lyase adding waterL threonine forming | H2O + O-Phospho-L-homoserine => Phosphate + L-Threonine | cytosol_0 | 4.2.3.1, 4.2.99.2 | COBRAProtein635 | -
rxn00737_c0: L threonine ammonia lyase 2 oxobutanoate forming | L-Threonine => NH3 + 2-Oxobutyrate | cytosol_0 | 4.3.1.19 | COBRAProtein236 | -
rxn00541_c0: L threonine acetaldehyde lyase glycine forming | L-Threonine <=> Glycine + Acetaldehyde | cytosol_0 | 4.1.2.5 | COBRAProtein692 | -
rxn00692_c0: 5,10-Methylenetetrahydrofolate:glycine hydroxymethyltransferase | H2O + Glycine + 5-10-Methylenetetrahydrofolate <=> L-Serine + Tetrahydrofolate | cytosol_0 | 2.1.2.1 | COBRAProtein309 | -
rxn00165_c0: L-serine ammonia-lyase | L-Serine => Pyruvate + NH3 | cytosol_0 | 4.2.1.13, 4.3.1.17, 4.3.1.19 | COBRAProtein236 or (COBRAProtein235 and COBRAProtein234) | -
rxn01964_c0: L serine hydro lyase adding 1 C indol 3 ylglycerol 3 phosphate L tryptophan and glyceraldehyde 3 phosphate forming | L-Serine + Indoleglycerol phosphate => H2O + Glyceraldehyde3-phosphate + L-Tryptophan | cytosol_0 | 4.2.1.20 | COBRAProtein261 and COBRAProtein262 | -
rxn04142_c0: L-Allothreonine acetaldehyde-lyase | L-Allothreonine <=> Glycine + Acetaldehyde | cytosol_0 | 4.1.2.48, 4.1.2.49, 4.1.2.5 | COBRAProtein692 | -
rxn00420_c0: O phospho L serine phosphohydrolase | H2O + phosphoserine => L-Serine + Phosphate | cytosol_0 | 3.1.3.3 | COBRAProtein452 | -
rxn10770_c0: choline dehydrogenase | NAD + Choline <=> H+ + NADH + Betaine aldehyde | cytosol_0 | 1.1.1.1 | COBRAProtein22 or COBRAProtein23 | -

Genes: COBRAProtein236, COBRAProtein235, COBRAProtein234, COBRAProtein264, COBRAProtein291, COBRAProtein309, COBRAProtein370, COBRAProtein371, COBRAProtein452, COBRAProtein635, COBRAProtein679, COBRAProtein680, COBRAProtein682, COBRAProtein681, COBRAProtein692, COBRAProtein22, COBRAProtein23, COBRAProtein261, COBRAProtein262, COBRAProtein736